One subsystem of 2126740.109 (emmamglass/ProbioticsAndWomensHealth), a genome-scale metabolic model of Clostridium fessum: 20 reactions and 23 genes.
The model file names no subsystems; reactions are grouped by the subsystem or pathway that their identifiers have in BiGG, VMH, KEGG or MetaCyc, so a group may be only a fragment of its pathway.
The model names genes by KEGG entries, such as cso:CLS_08220. These are probably homologs, not this organism's own genes.

1. L-Arogenate hydro-lyase (decarboxylating), EC 4.2.1.51, 4.2.1.91
   Pretyrosine + H+ → L-Phenylalanine + H2O + CO2  (cytosol)
   Genes: cso:CLS_08220 or vsa:VSAL_I1534 or pru:PRU_0284 or srz:AXX16_0958 or bfd:NCTC4823_02427

2. ATP:shikimate 3-phosphotransferase, EC 2.7.1.71
   Shikimate + ATP ⇌ ADP + H+ + 3-phosphoshikimate  (cytosol)
   Genes: rum:CK1_34200 or cso:CLS_00330 or tbi:Tbis_2209

3. 3-Phosphoshikimate 1-Carboxyvinyltransferase, EC 2.5.1.19
   Phosphoenolpyruvate + 3-phosphoshikimate → Phosphate + 5-O--1-Carboxyvinyl-3-phosphoshikimate  (cytosol)
   Genes: cso:CLS_38670

4. Chorismate Synthase, EC 4.2.3.5
   5-O--1-Carboxyvinyl-3-phosphoshikimate → Phosphate + Chorismate  (cytosol)
   Genes: bprm:CL3_15470

5. Chorismate Mutase, EC 5.4.99.5
   Chorismate → Prephenate  (cytosol)
   Genes: cso:CLS_08220 or cso:CLS_37250

6. Prephenate Dehydratase, EC 4.2.1.51, 4.2.1.91
   Prephenate + H+ → Phenylpyruvate + H2O + CO2  (cytosol)
   Genes: cso:CLS_08220 or vsa:VSAL_I1534 or pru:PRU_0284 or srz:AXX16_0958 or bfd:NCTC4823_02427

7. L-arogenate:2-oxoglutarate aminotransferase, EC 2.6.1.57, 2.6.1.78
   Oxaloacetate + Pretyrosine ⇌ L-Aspartate + Prephenate  (cytosol)
   Genes: mdv:C5Q96_00430

8. Prephenate Dehydrogenase, EC 1.3.1.12
   NAD + Prephenate → NADH + CO2 + p-hydroxyphenylpyruvate  (cytosol)
   Genes: cso:CLS_38680

9. ANS, EC 4.1.3.27
   L-Glutamine + Chorismate → Anthranilate + Pyruvate + L-Glutamate + H+  (cytosol)
   Genes: sen:SACE_5354

10. ANPRT, EC 2.4.2.18
   Anthranilate + PRPP → N-5-phosphoribosyl-anthranilate + PPi + H+  (cytosol)
   Genes: daa:AKL17_1428

11. Chorismate Pyruvate-Lyase (Amino-Accepting; Anthranilate-Forming), EC 4.1.3.27
   NH3 + Chorismate → H2O + Pyruvate + H+ + Anthranilate  (cytosol)
   Genes: sen:SACE_5354

12. Dahpsyn-Rxn.N, EC 2.5.1.54, 4.1.2.15
   H2O + Phosphoenolpyruvate + D-Erythrose4-phosphate → DAHP + Phosphate  (cytosol)
   Genes: cso:CLS_04360

13. 3-Dehydroquinate-Synthase-Rxn.D, EC 4.2.3.4
   DAHP → Phosphate + 5-Dehydroquinate  (cytosol)
   Genes: cso:CLS_26050

14. L-quinate:NADP+ 3-oxidoreductase, EC 1.1.1.282
   Quinate + NADP ⇌ 5-Dehydroquinate + NADPH + H+  (cytosol)
   Genes: rob:CK5_17130 or rob:CK5_17110

15. L-Quinate:Nad+ 3-Oxidoreductase, EC 1.1.1.24, 1.1.1.282
   Quinate + NAD ⇌ 5-Dehydroquinate + NADH + H+  (cytosol)
   Genes: rob:CK5_17130 or rob:CK5_17110

16. 3-DEHYDROQUINATE-DEHYDRATASE-RXN, EC 4.2.1.10
   5-Dehydroquinate ⇌ H2O + 3-Dehydroshikimate  (cytosol)
   Genes: rob:CK5_17060 or puv:PUV_21100

17. shikimate:NAD+ 3-oxidoreductase, EC 1.1.1.-, 1.1.1.282
   NAD + Shikimate ⇌ 3-Dehydroshikimate + NADH + H+  (cytosol)
   Genes: rob:CK5_17130 or rob:CK5_17110

18. Shikimate 5-Dehydrogenase, EC 1.1.1.25, 1.1.1.282
   NADP + Shikimate ⇌ NADPH + H+ + 3-Dehydroshikimate  (cytosol)
   Genes: rob:CK5_17130 or ptp:RCA23_c30470 or puv:PUV_21100 or rob:CK5_17110

19. (1S,2R)-1-C-(Indol-3-Yl)Glycerol 3-Phosphate D-Glyceraldehyde-3-Phosphate-Lyase, EC 4.1.2.8, 4.2.1.20
   Indoleglycerol phosphate ⇌ indol + Glyceraldehyde3-phosphate  (cytosol)
   Genes: rto:RTO_07700

20. L-Serine hydro-lyase (adding indoleglycerol-phosphate), EC 4.2.1.122, 4.2.1.20
   L-Serine + indol → L-Tryptophan + H2O  (cytosol)
   Genes: rto:RTO_07700

Subsystem: Phenylalanine, tyrosine and tryptophan biosynthesis